One subsystem of Path2Models BMID000000142161, a genome-scale metabolic model of Enterobacter cloacae subsp. cloacae NCTC 9394: 19 reactions and 22 genes.
The model assigns no subsystems; reactions are grouped by the KEGG pathway of their KEGG reaction, so a group may be only a fragment of its pathway. Arrows are two-way because the pipeline did not curate directions.

reaction | equation | compartment | EC | gene rule | PMID
selenophosphate:L-seryl-tRNASec selenium transferase | H(+) + phosphate + L-selenocysteinyl-tRNA(Sec) <=> selenophosphate + L-seryl-tRNA(Sec) | intracellular | 2.9.1.1 | ENC_43520 or ENC_47610 | -
L-serine:tRNASec ligase (AMP-forming) | H(+) + ATP + L-serine + tRNA(Sec) <=> diphosphate(3-) + AMP + L-seryl-tRNA(Sec) | intracellular | 6.1.1.11 | ENC_17880 | -
L-glutamate:tRNA(Glu) ligase (AMP-forming) | ATP + L-glutamate + tRNA(Glu) <=> diphosphate(3-) + AMP + L-glutamyl-tRNA(Glu) | intracellular | 6.1.1.17, 6.1.1.24 | ENC_38500 | -
L-Isoleucine:tRNA(Ile) ligase (AMP-forming) | H(+) + diphosphate(3-) + AMP + L-isoleucyl-tRNA(Ile) <=> L-isoleucine zwitterion + ATP + tRNA(Ile) | intracellular | 6.1.1.5 | ENC_45430 | -
L-Asparagine:tRNA(Asn) ligase (AMP-forming) | H(+) + diphosphate(3-) + AMP + Asn-tRNA(Asn) <=> L-asparagine zwitterion + ATP + tRNA(Asn) | intracellular | 6.1.1.22 | ENC_17510 | -
L-Phenylalanine:tRNA(Ala) ligase (AMP-forming) | H(+) + diphosphate(3-) + AMP + L-phenylalanyl-tRNA(Phe) <=> ATP + tRNA(Phe) + L-phenylalanine | intracellular | 6.1.1.20 | ENC_14130 or ENC_14140 | -
L-Glutamine:tRNA(Gln) ligase (AMP-forming) | H(+) + diphosphate(3-) + AMP + Gln-tRNA(Gln) <=> ATP + L-glutamine zwitterion + tRNA(Gln) | intracellular | 6.1.1.18 | ENC_20470 | -
L-Cysteine:tRNA(Cys) ligase (AMP-forming) | H(+) + ATP + L-cysteine zwitterion + tRNA(Cys) <=> diphosphate(3-) + AMP + L-cysteinyl-tRNA(Cys) | intracellular | 6.1.1.16 | ENC_22230 | -
glycine:tRNA(Gly) ligase (AMP-forming) | H(+) + diphosphate(3-) + AMP + glycyl-tRNA(Gly) <=> glycine + ATP + tRNA(Gly) | intracellular | 6.1.1.14 | ENC_47290 or ENC_47300 | -
L-Serine:tRNA(Ser) ligase (AMP-forming) | H(+) + diphosphate(3-) + AMP + L-seryl-tRNA(Ser) <=> ATP + L-serine + tRNA(Ser) | intracellular | 6.1.1.11 | ENC_17880 | -
L-Methionine:tRNAMet ligase (AMP-forming) | H(+) + diphosphate(3-) + AMP + Met-tRNA(Met) <=> ATP + L-methionine zwitterion + tRNA(Met) | intracellular | 6.1.1.10 | ENC_40450 | -
L-Valine:tRNAVal ligase (AMP-forming) | H(+) + diphosphate(3-) + AMP + L-valyl-tRNA(Val) <=> L-valine zwitterion + ATP + tRNA(Val) | intracellular | 6.1.1.9 | ENC_34520 | -
L-Alanine:tRNA(Ala) ligase (AMP-forming) | H(+) + diphosphate(3-) + AMP + Ala-tRNA(Ala) <=> ATP + L-alanine zwitterion + tRNA(Ala) | intracellular | 6.1.1.7 | ENC_29420 | -
L-Lysine:tRNALys ligase (AMP-forming) | H(+) + ATP + L-lysinium(1+) + MNXM95609 <=> diphosphate(3-) + AMP + L-lysyl-tRNA(Lys) | intracellular | 6.1.1.6 | ENC_42590 | -
L-Leucine:tRNA(Leu) ligase (AMP-forming) | H(+) + diphosphate(3-) + AMP + Leu-tRNA(Leu) <=> L-leucine zwitterion + ATP + tRNA(Leu) | intracellular | 6.1.1.4 | ENC_20680 | -
L-Threonine:tRNA(Thr) ligase (AMP-forming) | H(+) + diphosphate(3-) + AMP + L-threonyl-tRNA(Thr) <=> L-threonine zwitterion + ATP + tRNA(Thr) | intracellular | 6.1.1.3 | ENC_14180 | -
L-Tryptophan -tRNA(Trp) ligase (AMP-forming) | H(+) + diphosphate(3-) + AMP + L-tryptophyl-tRNA(Trp) <=> ATP + tRNA(Trp) + L-tryptophan zwitterion | intracellular | 6.1.1.2 | ENC_25810 or ENC_44170 | -
L-Tyrosine:tRNA(Tyr) ligase (AMP-forming) | H(+) + diphosphate(3-) + AMP + L-tyrosyl-tRNA(Tyr) <=> ATP + L-tyrosine zwitterion + tRNA(Tyr) | intracellular | 6.1.1.1 | ENC_13080 | -
L-proline:tRNA(Pro) ligase (AMP-forming) | H(+) + diphosphate(3-) + AMP + L-prolyl-tRNA(Pro) <=> L-proline + ATP + tRNA(Pro) | intracellular | 6.1.1.15 | ENC_47160 | -

Genes: ENC_43520, ENC_47610, ENC_38500, ENC_45430, ENC_17510, ENC_14130, ENC_14140, ENC_20470, ENC_22230, ENC_47290, ENC_47300, ENC_17880, ENC_40450, ENC_34520, ENC_29420, ENC_42590, ENC_20680, ENC_14180, ENC_25810, ENC_44170, ENC_13080, ENC_47160

Subsystem: Aminoacyl-tRNA biosynthesis